Escherichia_coli_str_K_12_substr_MG1655.mat&Lactobacillus_plantarum_JDM1.mat (Aruldoss-Immanuel/Community_model): Inositol phosphate metabolism
Organism: Escherichia coli
6 reactions and 2 genes.

1. Myo-Inositol 1-Phosphatase (MI1PP_org1)
   Water + 1D-myo-inositol 1-phosphate(2-) => myo-inositol + hydrogenphosphate  (unknownCompartment1)
   Genes: 511145.12.peg.2634_org1

2. Myo-Inositol 3-Phosphatase (MI3PP_org1)
   Water + 1D-myo-inositol 3-phosphate(2-) => myo-inositol + hydrogenphosphate  (unknownCompartment1)
   Genes: 511145.12.peg.2634_org1

3. Myo-Inositol 4-Phosphatase (MI4PP_org1)
   Water + 1D-myo-inositol 4-phosphate(2-) => myo-inositol + hydrogenphosphate  (unknownCompartment1)
   Genes: 511145.12.peg.2634_org1

4. Myo-Inositol 1-Phosphatase (MI1PP_org2)
   Water + 1D-myo-inositol 1-phosphate(2-) => myo-inositol + hydrogenphosphate  (unknownCompartment2)
   Genes: 644042.15.peg.1845_org2

5. Myo-Inositol 3-Phosphatase (MI3PP_org2)
   Water + 1D-myo-inositol 3-phosphate(2-) => myo-inositol + hydrogenphosphate  (unknownCompartment2)
   Genes: 644042.15.peg.1845_org2

6. Myo-Inositol 4-Phosphatase (MI4PP_org2)
   Water + 1D-myo-inositol 4-phosphate(2-) => myo-inositol + hydrogenphosphate  (unknownCompartment2)
   Genes: 644042.15.peg.1845_org2

Genes: 511145.12.peg.2634_org1, 644042.15.peg.1845_org2